Fatty acid elongation (odd-chain) in Homo sapiens
Subsystem of ecModel (SysBioChalmers/EnzymeConstrained_humanModels), a genome-scale metabolic model of Homo sapiens. It holds 12 reactions and 15 genes.
The model file names no subsystems; reactions are grouped by the subsystem or pathway that their identifiers have in BiGG, VMH, KEGG or MetaCyc, so a group may be only a fragment of its pathway.

1. (arm) (arm_HMR_2259)
   heptadecanoyl-CoA + malonyl-CoA -> pmet_HMR_2259  (cytosol)
   Genes: ELOVL5 or ELOVL1 or ELOVL4 or ELOVL3 or ELOVL7 or ELOVL6 or ELOVL2

2. (No1) (HMR_2260No1)
   3-oxononadecanoyl-CoA [cytosol] + H+ [cytosol] + NADPH [cytosol] + 4.78927e-05 prot_Q53GQ0 [extracellular] -> 3-hydroxynonadecanoyl-CoA [cytosol] + NADP+ [cytosol]
   Genes: HSD17B12

3. (arm) (arm_HMR_2261)
   3-hydroxynonadecanoyl-CoA -> pmet_HMR_2261  (cytosol)
   Genes: HACD3 or HIGD2A or HACD1 or HACD4 or HACD2

4. (arm) (arm_HMR_2262)
   (2E)-nonadecenoyl-CoA + H+ + NADPH -> pmet_HMR_2262  (cytosol)
   Genes: TECR or TECRL

5. (arm) (arm_HMR_2263)
   malonyl-CoA + nonadecanoyl-CoA -> pmet_HMR_2263  (cytosol)
   Genes: ELOVL5 or ELOVL1 or ELOVL4 or ELOVL3 or ELOVL7 or ELOVL6 or ELOVL2

6. (No1) (HMR_2264No1)
   3-oxoheneicosanoyl-CoA [cytosol] + H+ [cytosol] + NADPH [cytosol] + 4.78927e-05 prot_Q53GQ0 [extracellular] -> 3-hydroxyheneicosanoyl-CoA [cytosol] + NADP+ [cytosol]
   Genes: HSD17B12

7. (arm) (arm_HMR_2265)
   3-hydroxyheneicosanoyl-CoA -> pmet_HMR_2265  (cytosol)
   Genes: HACD3 or HIGD2A or HACD1 or HACD4 or HACD2

8. (arm) (arm_HMR_2266)
   (2E)-heneicosenoyl-CoA + H+ + NADPH -> pmet_HMR_2266  (cytosol)
   Genes: TECR or TECRL

9. (arm) (arm_HMR_2267)
   heneicosanoyl-CoA + malonyl-CoA -> pmet_HMR_2267  (cytosol)
   Genes: ELOVL5 or ELOVL1 or ELOVL4 or ELOVL3 or ELOVL7 or ELOVL6 or ELOVL2

10. (No1) (HMR_2268No1)
   3-oxotricosanoyl-CoA [cytosol] + H+ [cytosol] + NADPH [cytosol] + 4.78927e-05 prot_Q53GQ0 [extracellular] -> 3-hydroxytricosanoyl-CoA [cytosol] + NADP+ [cytosol]
   Genes: HSD17B12

11. (arm) (arm_HMR_2269)
   3-hydroxytricosanoyl-CoA -> pmet_HMR_2269  (cytosol)
   Genes: HACD3 or HIGD2A or HACD1 or HACD4 or HACD2

12. (No1) (HMR_2270No1)
   (2E)-tricosenoyl-CoA [cytosol] + H+ [cytosol] + NADPH [cytosol] + 0.00162443 prot_Q9NZ01 [extracellular] -> NADP+ [cytosol] + tricosanoyl-CoA [cytosol]
   Genes: TECR